Glyoxylate and dicarboxylate metabolism in Saccharomyces cerevisiae S288C
Subsystem of The Consensus Genome-Scale Metabolic Model of Yeast (hongzhonglu/digital_cell_course), a genome-scale metabolic model of Saccharomyces cerevisiae S288C. It holds 7 reactions and 3 genes.

reaction | equation | compartment | EC | gene rule | PMID
r_0255: catalase | 2 hydrogen peroxide => 2 H2O + oxygen | cytoplasm | 1.11.1.6 | CTT1 | 3536508
r_4164: oxalate:CoA ligase (AMP-forming) | ATP + CoA + Oxalate <=> AMP + diphosphate + Oxalyl-CoA | peroxisome | 6.-.-.- | PCS60 | -
r_4350: 2-phosphoglycolate phosphohydrolase | H2O + 2-phosphoglycolate => phosphate + glycolate | cytoplasm | 3.1.3.18 | - | -
r_4315: Glycolate:NAD+ oxidoreductase | NAD + glycolate <=> glyoxylate + H+ + NADH | cytoplasm | 1.1.1.26 | GOR1 | -
r_4410: 3-oxalomalate glyoxylate-lyase (oxaloacetate-forming) | 3-oxalomalate(3-) <=> glyoxylate + oxaloacetate | cytoplasm | 4.1.3.13 | - | -
r_4571: seed:rxn00681 | CoA + H+ + 2-hydroxyglutarate <=> glyoxylate + H2O + propionyl-CoA | cytoplasm | - | - | -
r_4582: malate/beta-methylmalate synthase | glyoxylate + H2O + propionyl-CoA => CoA + H+ + (2R,3S)-3-methylmalate | cytoplasm | 2.3.3.- | - | -

Genes: CTT1, PCS60, GOR1